Glutathione metabolism in Listeria monocytogenes
Subsystem of Listeria_monocytogenes_Finland_1988 (opencobra/cobratoolbox), a genome-scale metabolic model of Listeria monocytogenes. It holds 4 reactions and 5 genes.

- Water + L-cysteinylglycine -> Glycine + L-cysteine in the cytosol. alanyl aminopeptidase (cys-gly) (EC 3.4.11.1, 3.4.11.2, 3.4.11.23), encoded by 393127.9.peg.1360 or 393127.9.peg.1722.
- ATP + L-glutamate(1-) + L-cysteine -> proton + hydrogenphosphate + ADP + gamma-L-Glutamyl-L-cysteine in the cytosol. Gamma-glutamylcysteine synthetase (EC 6.3.2.2), encoded by 393127.9.peg.2744.
- ATP + Glycine + gamma-L-Glutamyl-L-cysteine -> proton + hydrogenphosphate + ADP + Reduced glutathione in the cytosol. glutathione synthetase (EC 6.3.2.3), encoded by 393127.9.peg.2744.
- Nicotinamide adenine dinucleotide phosphate + 2 Reduced glutathione <-> proton + Nicotinamide adenine dinucleotide phosphate - reduced + Oxidized glutathione in the cytosol. glutathione disulfide reductase, encoded by 393127.9.peg.918 or 393127.9.peg.1440.

Genes: 393127.9.peg.1360, 393127.9.peg.1722, 393127.9.peg.2744, 393127.9.peg.918, 393127.9.peg.1440